SRR22360821_bin.11 (ParkinsonLab/Chicken_microbiome): m-cresol degradation
Organism: an organism or community that the file does not name
10 reactions and 2 genes.

1. 4-Hydroxybenzaldehyde:NADP+ oxidoreductase, EC 1.2.1.7
   H2O + NADP + p-Hydroxybenzaldehyde ⇌ 2 H+ + NADPH + 4-Hydroxybenzoate  (cytosol)
   Genes: k141_16193_5629_4322
   KEGG R01294; MetaNetX MNXR106904

2. benzaldehyde:NADP+ oxidoreductase, EC 1.2.1.7
   H2O + NADP + Benzaldehyde ⇌ 2 H+ + NADPH + Benzoate  (cytosol)
   Genes: k141_16193_5629_4322
   KEGG R01420; MetaNetX MNXR106982

3. Phenylethylalcohol:NAD+ oxidoreductase, EC 1.1.1.1
   NAD + 2-phenylethanol ⇌ H+ + NADH + alpha-Tolualdehyde  (cytosol)
   Genes: k141_22566_226_1368
   KEGG R02611; MetaNetX MNXR95722

4. 4-Hydroxyphenylethanol:NAD+ oxidoreductase, EC 1.1.1.1
   NAD + Tyrosol ⇌ H+ + NADH + 4-Hydroxyphenylacetaldehyde  (cytosol)
   Genes: k141_22566_226_1368
   KEGG R04304; MetaNetX MNXR108795

5. p-Methylbenzaldehyde:NADP+ oxidoreductase, EC 1.2.1.7
   H2O + NADP + p-Tolualdehyde ⇌ 2 H+ + NADPH + Toluate  (cytosol)
   Genes: k141_16193_5629_4322
   KEGG R05289; MetaNetX MNXR109459

6. Benzaldehyde dehydrogenase, EC 1.2.1.7
   H2O + NAD + p-Tolualdehyde ⇌ 2 H+ + NADH + Toluate  (cytosol)
   Genes: k141_16193_5629_4322
   MetaNetX MNXR95031

7. rxn03934, EC 1.2.1.7
   H2O + NADP + o-Tolualdehyde ⇌ 2 H+ + NADPH + o-Toluate  (cytosol)
   Genes: k141_16193_5629_4322
   KEGG R05663; MetaNetX MNXR109745

8. rxn03935, EC 1.2.1.7
   H2O + NADP + m-Tolualdehyde ⇌ 2 H+ + NADPH + m-toluate  (cytosol)
   Genes: k141_16193_5629_4322
   KEGG R05664; MetaNetX MNXR109746

9. Benzaldehyde dehydrogenase, EC 1.2.1.7
   H2O + NAD + m-Tolualdehyde ⇌ 2 H+ + NADH + m-toluate  (cytosol)
   Genes: k141_16193_5629_4322
   MetaNetX MNXR94915

10. 3-hydroxybenzaldehyde:NADP+ oxidoreductase, EC 1.2.1.7
   H2O + NADP + 3-Hydroxybenzaldehyde ⇌ 2 H+ + NADPH + 3-Hydroxybenzoate  (cytosol)
   Genes: k141_16193_5629_4322
   KEGG R07666; MetaNetX MNXR111261

Genes: k141_16193_5629_4322, k141_22566_226_1368